Metabolic pathways - Metabacillus dongyingensis (part 2 of 9)
KEGG pathway mdg01100
Organism: Metabacillus dongyingensis (Prokaryotes > Bacteria > Bacilli > Metabacillus)
Derived from the reference map by orthology, which does not show that the pathway is active here.

De novo purine biosynthesis, PRPP + glutamine => IMP (module M00048, complete in this genome):
Step 8: 1-(5-Phospho-D-ribosyl)-5-amino-4-imidazolecarboxylate <=> 1-(5'-Phosphoribosyl)-5-amino-4-(N-succinocarboxamide)-imidazole. ATP + 1-(5-Phospho-D-ribosyl)-5-amino-4-imidazolecarboxylate + L-Aspartate <=> ADP + Orthophosphate + 1-(5'-Phosphoribosyl)-5-amino-4-(N-succinocarboxamide)-imidazole (R04591, EC 6.3.2.6). Catalysed by phosphoribosylaminoimidazole-succinocarboxamide synthase: K8L98_01775.
Step 9: 1-(5'-Phosphoribosyl)-5-amino-4-(N-succinocarboxamide)-imidazole <=> 1-(5'-Phosphoribosyl)-5-amino-4-imidazolecarboxamide. 1-(5'-Phosphoribosyl)-5-amino-4-(N-succinocarboxamide)-imidazole <=> Fumarate + 1-(5'-Phosphoribosyl)-5-amino-4-imidazolecarboxamide (R04559, EC 4.3.2.2). Catalysed by adenylosuccinate lyase: purB (K8L98_01770).
Step 10: 1-(5'-Phosphoribosyl)-5-amino-4-imidazolecarboxamide <=> 1-(5'-Phosphoribosyl)-5-formamido-4-imidazolecarboxamide. 10-Formyltetrahydrofolate + 1-(5'-Phosphoribosyl)-5-amino-4-imidazolecarboxamide <=> Tetrahydrofolate + 1-(5'-Phosphoribosyl)-5-formamido-4-imidazolecarboxamide (R04560, EC 2.1.2.3). Catalysed by phosphoribosylaminoimidazolecarboxamide formyltransferase / IMP cyclohydrolase: purH (K8L98_01810).
Step 11: 1-(5'-Phosphoribosyl)-5-formamido-4-imidazolecarboxamide <=> IMP. IMP + H2O <=> 1-(5'-Phosphoribosyl)-5-formamido-4-imidazolecarboxamide (R01127, EC 3.5.4.10). Catalysed by phosphoribosylaminoimidazolecarboxamide formyltransferase / IMP cyclohydrolase: purH.

Methionine salvage pathway (module M00034, complete in this genome):
Step 1: L-Methionine <=> S-Adenosyl-L-methionine. Orthophosphate + Diphosphate + S-Adenosyl-L-methionine <=> ATP + L-Methionine + H2O (R00177, EC 2.5.1.6). Catalysed by S-adenosylmethionine synthetase: metK (K8L98_19685).
Step 2: S-Adenosyl-L-methionine <=> S-Adenosylmethioninamine. S-Adenosyl-L-methionine + H+ <=> S-Adenosylmethioninamine + CO2 (R00178, EC 4.1.1.50). Catalysed by S-adenosylmethionine decarboxylase: speD (K8L98_12840), speD (K8L98_18925).
Step 3: S-Adenosylmethioninamine <=> 5'-Methylthioadenosine. S-Adenosylmethioninamine + Putrescine <=> 5'-Methylthioadenosine + Spermidine (R01920, EC 2.5.1.16). Catalysed by spermidine synthase: speE (K8L98_24005).
Step 4: 5'-Methylthioadenosine <=> 5-Methylthio-D-ribose. 5'-Methylthioadenosine + H2O <=> Adenine + 5-Methylthio-D-ribose (R01401, EC 3.2.2.9). Catalysed by adenosylhomocysteine nucleosidase: K8L98_15540, mtnN (K8L98_18140).
Step 5: 5-Methylthio-D-ribose <=> S-Methyl-5-thio-D-ribose 1-phosphate. ATP + 5-Methylthio-D-ribose <=> ADP + S-Methyl-5-thio-D-ribose 1-phosphate (R04143, EC 2.7.1.100). Catalysed by 5-methylthioribose kinase: mtnK (K8L98_08985).
Alternative to steps 4-5: 5'-Methylthioadenosine <=> S-Methyl-5-thio-D-ribose 1-phosphate. 5'-Methylthioadenosine + Orthophosphate <=> Adenine + S-Methyl-5-thio-D-ribose 1-phosphate (R01402, EC 2.4.2.28). Catalysed by purine-nucleoside/S-methyl-5'-thioadenosine phosphorylase / adenosine deaminase: pgeF (K8L98_10560).
Step 6: S-Methyl-5-thio-D-ribose 1-phosphate <=> S-Methyl-5-thio-D-ribulose 1-phosphate (R04420, EC 5.3.1.23). Catalysed by methylthioribose-1-phosphate isomerase: mtnA (K8L98_08980).
Step 7: S-Methyl-5-thio-D-ribulose 1-phosphate <=> 2,3-Diketo-5-methylthiopentyl-1-phosphate. S-Methyl-5-thio-D-ribulose 1-phosphate <=> 2,3-Diketo-5-methylthiopentyl-1-phosphate + H2O (R07392, EC 4.2.1.109). Catalysed by methylthioribulose-1-phosphate dehydratase: K8L98_09010.
Step 8: 2,3-Diketo-5-methylthiopentyl-1-phosphate <=> 2-Hydroxy-3-keto-5-methylthiopentenyl-1-phosphate (R07393, EC 5.3.2.5). Catalysed by 2,3-diketo-5-methylthiopentyl-1-phosphate enolase: mtnW (K8L98_09000).
Step 9: 2-Hydroxy-3-keto-5-methylthiopentenyl-1-phosphate <=> 1,2-Dihydroxy-5-(methylthio)pent-1-en-3-one. 2-Hydroxy-3-keto-5-methylthiopentenyl-1-phosphate + H2O <=> 1,2-Dihydroxy-5-(methylthio)pent-1-en-3-one + Orthophosphate (R07394, EC 3.1.3.87). Catalysed by 2-hydroxy-3-keto-5-methylthiopentenyl-1-phosphate phosphatase: K8L98_09005.
Step 10: 1,2-Dihydroxy-5-(methylthio)pent-1-en-3-one <=> 4-Methylthio-2-oxobutanoic acid. 1,2-Dihydroxy-5-(methylthio)pent-1-en-3-one + Oxygen <=> 4-Methylthio-2-oxobutanoic acid + Formate (R07364, EC 1.13.11.54). Catalysed by 1,2-dihydroxy-3-keto-5-methylthiopentene dioxygenase: K8L98_09015.
Step 11: 4-Methylthio-2-oxobutanoic acid => L-Methionine. L-Glutamine + 4-Methylthio-2-oxobutanoic acid <=> 2-Oxoglutaramate + L-Methionine (R12507, EC 2.6.1.117). Catalysed by L-glutamine---4-(methylsulfanyl)-2-oxobutanoate aminotransferase: K8L98_08995.

Glycolysis (Embden-Meyerhof pathway), glucose => pyruvate (module M00001, complete in this genome):
Step 1: alpha-D-Glucose <=> alpha-D-Glucose 6-phosphate. ATP + alpha-D-Glucose <=> ADP + alpha-D-Glucose 6-phosphate (R01786, EC 2.7.1.2). Catalysed by glucokinase: K8L98_17615, K8L98_23370.
Step 2: alpha-D-Glucose 6-phosphate <=> D-Fructose 6-phosphate. Reaction R13199 (K8L98_20970), as in step 9 of module M00004.
Step 3: D-Fructose 6-phosphate <=> D-Fructose 1,6-bisphosphate. ATP + D-Fructose 6-phosphate <=> ADP + D-Fructose 1,6-bisphosphate (R00756, EC 2.7.1.11). Catalysed by 6-phosphofructokinase 1: pfkA (K8L98_19015), K8L98_22245.
Step 4: D-Fructose 1,6-bisphosphate <=> Glycerone phosphate + D-Glyceraldehyde 3-phosphate (R01068, EC 4.1.2.13). Catalysed by fructose-bisphosphate aldolase, class II: K8L98_23870.
Step 5: Glycerone phosphate <=> D-Glyceraldehyde 3-phosphate. D-Glyceraldehyde 3-phosphate <=> Glycerone phosphate (R01015, EC 5.3.1.1). Catalysed by triosephosphate isomerase (TIM): tpiA (K8L98_22630).
Step 6: D-Glyceraldehyde 3-phosphate <=> 3-Phospho-D-glyceroyl phosphate. D-Glyceraldehyde 3-phosphate + Orthophosphate + NAD+ <=> 3-Phospho-D-glyceroyl phosphate + NADH + H+ (R01061, EC 1.2.1.12, 1.2.1.59). Catalysed by glyceraldehyde 3-phosphate dehydrogenase (phosphorylating): gap (K8L98_22640); glyceraldehyde-3-phosphate dehydrogenase (NAD(P)+) (phosphorylating): K8L98_18930. Alternatively: D-Glyceraldehyde 3-phosphate + Orthophosphate + NADP+ <=> 3-Phospho-D-glyceroyl phosphate + NADPH + H+ (R01063, EC 1.2.1.59). Catalysed by glyceraldehyde-3-phosphate dehydrogenase (NAD(P)+) (phosphorylating): K8L98_18930.
Step 7: 3-Phospho-D-glyceroyl phosphate <=> 3-Phospho-D-glycerate. ATP + 3-Phospho-D-glycerate <=> ADP + 3-Phospho-D-glyceroyl phosphate (R01512, EC 2.7.2.3). Catalysed by phosphoglycerate kinase: K8L98_22635.
Step 8: 3-Phospho-D-glycerate <=> 2-Phospho-D-glycerate. 2-Phospho-D-glycerate <=> 3-Phospho-D-glycerate (R01518, EC 5.4.2.11, 5.4.2.12). Catalysed by 2,3-bisphosphoglycerate-dependent phosphoglycerate mutase: K8L98_17090; 2,3-bisphosphoglycerate-independent phosphoglycerate mutase: gpmI (K8L98_22625).
Step 9: 2-Phospho-D-glycerate <=> Phosphoenolpyruvate. 2-Phospho-D-glycerate <=> Phosphoenolpyruvate + H2O (R00658, EC 4.2.1.11). Catalysed by enolase 1/2/3: eno (K8L98_22620).
Step 10: Phosphoenolpyruvate <=> Pyruvate. ATP + Pyruvate <=> ADP + Phosphoenolpyruvate (R00200, EC 2.7.1.40). Catalysed by pyruvate kinase: pyk (K8L98_19010).

Histidine biosynthesis, PRPP => histidine (module M00026, complete in this genome):
Step 1: 5-Phospho-alpha-D-ribose 1-diphosphate <=> 1-(5-Phospho-D-ribosyl)-ATP. 1-(5-Phospho-D-ribosyl)-ATP + Diphosphate <=> ATP + 5-Phospho-alpha-D-ribose 1-diphosphate (R01071, EC 2.4.2.17). Catalysed by ATP phosphoribosyltransferase: hisG (K8L98_22750); ATP phosphoribosyltransferase regulatory subunit: K8L98_22755.
Step 2: 1-(5-Phospho-D-ribosyl)-ATP <=> Phosphoribosyl-AMP. 1-(5-Phospho-D-ribosyl)-ATP + H2O <=> Phosphoribosyl-AMP + Diphosphate (R04035, EC 3.6.1.31). Catalysed by phosphoribosyl-AMP cyclohydrolase / phosphoribosyl-ATP pyrophosphohydrolase: hisIE (K8L98_22720).
Step 3: Phosphoribosyl-AMP <=> 5-(5-Phospho-D-ribosylaminoformimino)-1-(5-phosphoribosyl)-imidazole-4-carboxamide. Phosphoribosyl-AMP + H2O <=> 5-(5-Phospho-D-ribosylaminoformimino)-1-(5-phosphoribosyl)-imidazole-4-carboxamide (R04037, EC 3.5.4.19). Catalysed by phosphoribosyl-AMP cyclohydrolase / phosphoribosyl-ATP pyrophosphohydrolase: hisIE.
Step 4: 5-(5-Phospho-D-ribosylaminoformimino)-1-(5-phosphoribosyl)-imidazole-4-carboxamide <=> N-(5'-Phospho-D-1'-ribulosylformimino)-5-amino-1-(5''-phospho-D-ribosyl)-4-imidazolecarboxamide (R04640, EC 5.3.1.16). Catalysed by phosphoribosylformimino-5-aminoimidazole carboxamide ribotide isomerase: hisA (K8L98_22730).
Step 5: N-(5'-Phospho-D-1'-ribulosylformimino)-5-amino-1-(5''-phospho-D-ribosyl)-4-imidazolecarboxamide <=> D-erythro-1-(Imidazol-4-yl)glycerol 3-phosphate. N-(5'-Phospho-D-1'-ribulosylformimino)-5-amino-1-(5''-phospho-D-ribosyl)-4-imidazolecarboxamide + L-Glutamine <=> D-erythro-1-(Imidazol-4-yl)glycerol 3-phosphate + 1-(5'-Phosphoribosyl)-5-amino-4-imidazolecarboxamide + L-Glutamate (R04558, EC 4.3.2.10). Catalysed by imidazole glycerol-phosphate synthase subunit HisF: hisF (K8L98_22725); imidazole glycerol-phosphate synthase subunit HisH: hisH (K8L98_22735).
Step 6: D-erythro-1-(Imidazol-4-yl)glycerol 3-phosphate <=> 3-(Imidazol-4-yl)-2-oxopropyl phosphate. D-erythro-1-(Imidazol-4-yl)glycerol 3-phosphate <=> 3-(Imidazol-4-yl)-2-oxopropyl phosphate + H2O (R03457, EC 4.2.1.19). Catalysed by imidazoleglycerol-phosphate dehydratase: hisB (K8L98_22740).
Step 7: 3-(Imidazol-4-yl)-2-oxopropyl phosphate <=> L-Histidinol phosphate. L-Histidinol phosphate + 2-Oxoglutarate <=> 3-(Imidazol-4-yl)-2-oxopropyl phosphate + L-Glutamate (R03243, EC 2.6.1.9). Catalysed by histidinol-phosphate aminotransferase: hisC (K8L98_16430).
Step 8: L-Histidinol phosphate <=> L-Histidinol. L-Histidinol phosphate + H2O <=> L-Histidinol + Orthophosphate (R03013, EC 3.1.3.15). Catalysed by histidinol-phosphatase (PHP family): K8L98_07150, K8L98_16690, hisJ (K8L98_19255), K8L98_19310.
Step 9: L-Histidinol <=> L-Histidinal. L-Histidinol + NAD+ <=> L-Histidinal + NADH + H+ (R03012, EC 1.1.1.23). Catalysed by histidinol dehydrogenase: hisD (K8L98_22745).
Step 10: L-Histidinal <=> L-Histidine. L-Histidinal + H2O + NAD+ <=> L-Histidine + NADH + H+ (R01163, EC 1.1.1.23). Catalysed by histidinol dehydrogenase: hisD.

Lysine biosynthesis, acetyl-DAP pathway, aspartate => lysine (module M00525, complete in this genome):
Step 1: L-Aspartate <=> 4-Phospho-L-aspartate. ATP + L-Aspartate <=> ADP + 4-Phospho-L-aspartate (R00480, EC 2.7.2.4). Catalysed by aspartate kinase: dapG (K8L98_11270), K8L98_13500, K8L98_18750.
Step 2: 4-Phospho-L-aspartate <=> L-Aspartate 4-semialdehyde. L-Aspartate 4-semialdehyde + Orthophosphate + NADP+ <=> 4-Phospho-L-aspartate + NADPH + H+ (R02291, EC 1.2.1.11). Catalysed by aspartate-semialdehyde dehydrogenase: asd (K8L98_11265).
Step 3: L-Aspartate 4-semialdehyde <=> (2S,4S)-4-Hydroxy-2,3,4,5-tetrahydrodipicolinate. L-Aspartate 4-semialdehyde + Pyruvate <=> (2S,4S)-4-Hydroxy-2,3,4,5-tetrahydrodipicolinate + H2O (R10147, EC 4.3.3.7). Catalysed by 4-hydroxy-tetrahydrodipicolinate synthase: dapA (K8L98_11275).
Step 4: (2S,4S)-4-Hydroxy-2,3,4,5-tetrahydrodipicolinate <=> 2,3,4,5-Tetrahydrodipicolinate. 2,3,4,5-Tetrahydrodipicolinate + NAD+ + H2O <=> (2S,4S)-4-Hydroxy-2,3,4,5-tetrahydrodipicolinate + NADH + H+ (R04198, EC 1.17.1.8). Catalysed by 4-hydroxy-tetrahydrodipicolinate reductase: dapB (K8L98_16350). Alternatively: 2,3,4,5-Tetrahydrodipicolinate + NADP+ + H2O <=> (2S,4S)-4-Hydroxy-2,3,4,5-tetrahydrodipicolinate + NADPH + H+ (R04199, EC 1.17.1.8). Catalysed by 4-hydroxy-tetrahydrodipicolinate reductase: dapB.
Step 5: 2,3,4,5-Tetrahydrodipicolinate <=> N-Acetyl-L-2-amino-6-oxopimelate. 2,3,4,5-Tetrahydrodipicolinate + Acetyl-CoA + H2O <=> N-Acetyl-L-2-amino-6-oxopimelate + CoA (R04364, EC 2.3.1.89). Catalysed by tetrahydrodipicolinate N-acetyltransferase: dapD (K8L98_09680).
Step 6: N-Acetyl-L-2-amino-6-oxopimelate <=> N6-Acetyl-LL-2,6-diaminoheptanedioate. N6-Acetyl-LL-2,6-diaminoheptanedioate + 2-Oxoglutarate <=> N-Acetyl-L-2-amino-6-oxopimelate + L-Glutamate (R04467, EC 2.6.1.-). Catalysed by aminotransferase: K8L98_09475.
Step 7: N6-Acetyl-LL-2,6-diaminoheptanedioate <=> LL-2,6-Diaminoheptanedioate. N6-Acetyl-LL-2,6-diaminoheptanedioate + H2O <=> Acetate + LL-2,6-Diaminoheptanedioate (R02733, EC 3.5.1.47). Catalysed by N-acetyldiaminopimelate deacetylase: K8L98_09685.
Step 8: LL-2,6-Diaminoheptanedioate <=> meso-2,6-Diaminoheptanedioate (R02735, EC 5.1.1.7). Catalysed by diaminopimelate epimerase: dapF (K8L98_21450).
Step 9: meso-2,6-Diaminoheptanedioate <=> L-Lysine. meso-2,6-Diaminoheptanedioate <=> L-Lysine + CO2 (R00451, EC 4.1.1.20). Catalysed by diaminopimelate decarboxylase: lysA (K8L98_16835).

Methionine biosynthesis, aspartate => homoserine => methionine (module M00017, complete in this genome):
Step 1: L-Aspartate <=> 4-Phospho-L-aspartate. Reaction R00480 (dapG, K8L98_13500, K8L98_18750), as in step 1 of module M00525.
Step 2: 4-Phospho-L-aspartate <=> L-Aspartate 4-semialdehyde. Reaction R02291 (asd), as in step 2 of module M00525.
Step 3: L-Aspartate 4-semialdehyde <=> L-Homoserine. L-Homoserine + NAD+ <=> L-Aspartate 4-semialdehyde + NADH + H+ (R01773, EC 1.1.1.3). Catalysed by homoserine dehydrogenase: K8L98_21495. Alternatively: L-Homoserine + NADP+ <=> L-Aspartate 4-semialdehyde + NADPH + H+ (R01775, EC 1.1.1.3). Catalysed by homoserine dehydrogenase: K8L98_21495.
Step 4: L-Homoserine <=> O-Succinyl-L-homoserine. Succinyl-CoA + L-Homoserine <=> CoA + O-Succinyl-L-homoserine (R01777, EC 2.3.1.46). Catalysed by homoserine O-succinyltransferase/O-acetyltransferase: metA (K8L98_15940).
Step 5: O-Succinyl-L-homoserine <=> L-Cystathionine. O-Succinyl-L-homoserine + L-Cysteine <=> L-Cystathionine + Succinate (R03260, EC 2.5.1.48). Catalysed by cystathionine gamma-synthase: K8L98_06220.
Step 6: From the product of step 3: L-Homoserine <=> O-Phospho-L-homoserine. ATP + L-Homoserine <=> ADP + O-Phospho-L-homoserine (R01771, EC 2.7.1.39). Catalysed by homoserine kinase: thrB (K8L98_21485).
Step 7: O-Phospho-L-homoserine <=> L-Cystathionine. Reaction R13363. No gene is listed for this step.
Step 8: L-Cystathionine <=> L-Homocysteine. L-Cystathionine + H2O <=> L-Homocysteine + Ammonia + Pyruvate (R01286, EC 4.4.1.13). Catalysed by cysteine-S-conjugate beta-lyase: metC (K8L98_06225); cysteine-S-conjugate beta-lyase: K8L98_07120, K8L98_20245, K8L98_21020.
Step 9: L-Homocysteine <=> L-Methionine. 5-Methyltetrahydrofolate + L-Homocysteine <=> Tetrahydrofolate + L-Methionine (R00946, EC 2.1.1.13). Catalysed by 5-methyltetrahydrofolate--homocysteine methyltransferase: metH (K8L98_05670); methionine synthase / methylenetetrahydrofolate reductase (NADH): K8L98_05675. Alternatively: 5-Methyltetrahydropteroyltri-L-glutamate + L-Homocysteine <=> Tetrahydropteroyltri-L-glutamate + L-Methionine (R04405, EC 2.1.1.14). Catalysed by 5-methyltetrahydropteroyltriglutamate--homocysteine methyltransferase: metE (K8L98_13525).

Riboflavin biosynthesis, plants and bacteria, GTP => riboflavin/FMN/FAD (module M00125, complete in this genome):
Step 1: GTP <=> 2,5-Diamino-6-(5-phospho-D-ribosylamino)pyrimidin-4(3H)-one. GTP + 4 H2O <=> Formate + 2,5-Diamino-6-(5-phospho-D-ribosylamino)pyrimidin-4(3H)-one + 2 Orthophosphate (R00425, EC 3.5.4.25). Catalysed by 3,4-dihydroxy 2-butanone 4-phosphate synthase / GTP cyclohydrolase II: K8L98_16810.
Step 2: 2,5-Diamino-6-(5-phospho-D-ribosylamino)pyrimidin-4(3H)-one <=> 5-Amino-6-(5'-phosphoribosylamino)uracil. 2,5-Diamino-6-(5-phospho-D-ribosylamino)pyrimidin-4(3H)-one + H2O <=> 5-Amino-6-(5'-phosphoribosylamino)uracil + Ammonia (R03459, EC 3.5.4.26). Catalysed by diaminohydroxyphosphoribosylaminopyrimidine deaminase / 5-amino-6-(5-phosphoribosylamino)uracil reductase: ribD (K8L98_16820).
Step 3: 5-Amino-6-(5'-phosphoribosylamino)uracil <=> 5-Amino-6-(5'-phospho-D-ribitylamino)uracil. 5-Amino-6-(5'-phospho-D-ribitylamino)uracil + NADP+ <=> 5-Amino-6-(5'-phosphoribosylamino)uracil + NADPH + H+ (R03458, EC 1.1.1.193). Catalysed by diaminohydroxyphosphoribosylaminopyrimidine deaminase / 5-amino-6-(5-phosphoribosylamino)uracil reductase: ribD.
Step 4: 5-Amino-6-(5'-phospho-D-ribitylamino)uracil <=> 5-Amino-6-(1-D-ribitylamino)uracil. 5-Amino-6-(5'-phospho-D-ribitylamino)uracil + H2O <=> 5-Amino-6-(1-D-ribitylamino)uracil + Orthophosphate (R07280, EC 3.1.3.104). Catalysed by 5-amino-6-(5-phospho-D-ribitylamino)uracil phosphatase: K8L98_04830, K8L98_05730.
Step 5: New starting compound: D-Ribulose 5-phosphate <=> L-3,4-Dihydroxybutan-2-one 4-phosphate. D-Ribulose 5-phosphate <=> L-3,4-Dihydroxybutan-2-one 4-phosphate + Formate (R07281, EC 4.1.99.12). Catalysed by 3,4-dihydroxy 2-butanone 4-phosphate synthase / GTP cyclohydrolase II: K8L98_16810.
Step 6: 5-Amino-6-(1-D-ribitylamino)uracil + L-3,4-Dihydroxybutan-2-one 4-phosphate <=> 6,7-Dimethyl-8-(D-ribityl)lumazine. 5-Amino-6-(1-D-ribitylamino)uracil + L-3,4-Dihydroxybutan-2-one 4-phosphate <=> 6,7-Dimethyl-8-(D-ribityl)lumazine + 2 H2O + Orthophosphate (R04457, EC 2.5.1.78). Catalysed by 6,7-dimethyl-8-ribityllumazine synthase: ribE (K8L98_16805).
Step 7: 6,7-Dimethyl-8-(D-ribityl)lumazine <=> Riboflavin. 2 6,7-Dimethyl-8-(D-ribityl)lumazine <=> Riboflavin + 5-Amino-6-(1-D-ribitylamino)uracil (R00066, EC 2.5.1.9). Catalysed by riboflavin synthase: ribE (K8L98_16815).
Step 8: Riboflavin <=> FMN. ATP + Riboflavin <=> ADP + FMN (R00549, EC 2.7.1.26). Catalysed by riboflavin kinase / FMN adenylyltransferase: ribF (K8L98_11225).
Step 9: FMN <=> FAD. ATP + FMN <=> Diphosphate + FAD (R00161, EC 2.7.7.2). Catalysed by riboflavin kinase / FMN adenylyltransferase: ribF.

Gluconeogenesis, oxaloacetate => fructose-6P (module M00003, complete in this genome):
Step 1: Oxaloacetate <=> Phosphoenolpyruvate. ATP + Oxaloacetate <=> ADP + Phosphoenolpyruvate + CO2 (R00341, EC 4.1.1.49). Catalysed by phosphoenolpyruvate carboxykinase (ATP): pckA (K8L98_19690).
Step 2: Phosphoenolpyruvate <=> 2-Phospho-D-glycerate. Reaction R00658 (eno), as in step 9 of module M00001.
Step 3: 2-Phospho-D-glycerate <=> 3-Phospho-D-glycerate. Reaction R01518 (K8L98_17090, gpmI), as in step 8 of module M00001.
Step 4: 3-Phospho-D-glycerate <=> 3-Phospho-D-glyceroyl phosphate. Reaction R01512 (K8L98_22635), as in step 7 of module M00001.
Step 5: 3-Phospho-D-glyceroyl phosphate <=> D-Glyceraldehyde 3-phosphate. Reaction R01061 (gap, K8L98_18930), as in step 6 of module M00001. Alternatively: Reaction R01063 (K8L98_18930), as in step 6 of module M00001.
Step 6: D-Glyceraldehyde 3-phosphate <=> Glycerone phosphate. Reaction R01015 (tpiA), as in step 5 of module M00001.
Step 7: Glycerone phosphate + D-Glyceraldehyde 3-phosphate <=> D-Fructose 1,6-bisphosphate. Reaction R01068 (K8L98_23870), as in step 4 of module M00001.
Step 8: D-Fructose 1,6-bisphosphate <=> D-Fructose 6-phosphate. D-Fructose 1,6-bisphosphate + H2O <=> D-Fructose 6-phosphate + Orthophosphate (R00762, EC 3.1.3.11). Catalysed by fructose-1,6-bisphosphatase II: glpX (K8L98_23855).

Menaquinone biosynthesis, chorismate (+ polyprenyl-PP) => menaquinol (module M00116, complete in this genome):
Step 1: Chorismate <=> Isochorismate (R01717, EC 5.4.4.2). Catalysed by menaquinone-specific isochorismate synthase: K8L98_19950.
Step 2: Isochorismate <=> 2-Succinyl-5-enolpyruvyl-6-hydroxy-3-cyclohexene-1-carboxylate. Isochorismate + 2-Oxoglutarate <=> 2-Succinyl-5-enolpyruvyl-6-hydroxy-3-cyclohexene-1-carboxylate + CO2 (R08165, EC 2.2.1.9). Catalysed by 2-succinyl-5-enolpyruvyl-6-hydroxy-3-cyclohexene-1-carboxylate synthase: menD (K8L98_19945).
Step 3: 2-Succinyl-5-enolpyruvyl-6-hydroxy-3-cyclohexene-1-carboxylate <=> (1R,6R)-6-Hydroxy-2-succinylcyclohexa-2,4-diene-1-carboxylate. 2-Succinyl-5-enolpyruvyl-6-hydroxy-3-cyclohexene-1-carboxylate <=> (1R,6R)-6-Hydroxy-2-succinylcyclohexa-2,4-diene-1-carboxylate + Pyruvate (R08166, EC 4.2.99.20). Catalysed by 2-succinyl-6-hydroxy-2,4-cyclohexadiene-1-carboxylate synthase: menH (K8L98_19940).
Step 4: (1R,6R)-6-Hydroxy-2-succinylcyclohexa-2,4-diene-1-carboxylate <=> 2-Succinylbenzoate. 2-Succinylbenzoate + H2O <=> (1R,6R)-6-Hydroxy-2-succinylcyclohexa-2,4-diene-1-carboxylate (R04031, EC 4.2.1.113). Catalysed by o-succinylbenzoate synthase: menC (K8L98_19925), menC (K8L98_20475).
Step 5: 2-Succinylbenzoate <=> 2-Succinylbenzoyl-CoA. ATP + 2-Succinylbenzoate + CoA <=> AMP + Diphosphate + 2-Succinylbenzoyl-CoA (R04030, EC 6.2.1.26). Catalysed by o-succinylbenzoate---CoA ligase: K8L98_19930.
Step 6: 2-Succinylbenzoyl-CoA <=> 1,4-Dihydroxy-2-naphthoyl-CoA. 2-Succinylbenzoyl-CoA <=> 1,4-Dihydroxy-2-naphthoyl-CoA + H2O (R07263, EC 4.1.3.36). Catalysed by naphthoate synthase: menB (K8L98_19935).
Step 7: 1,4-Dihydroxy-2-naphthoyl-CoA <=> 1,4-Dihydroxy-2-naphthoate. 1,4-Dihydroxy-2-naphthoyl-CoA + H2O <=> 1,4-Dihydroxy-2-naphthoate + CoA (R07262, EC 3.1.2.28). Catalysed by 1,4-dihydroxy-2-naphthoyl-CoA hydrolase: K8L98_21125.
Step 8: 1,4-Dihydroxy-2-naphthoate + all-trans-Polyprenyl diphosphate <=> Demethylmenaquinol. all-trans-Polyprenyl diphosphate + 1,4-Dihydroxy-2-naphthoate <=> Demethylmenaquinol + Diphosphate + CO2 (R10757, EC 2.5.1.74). Catalysed by 1,4-dihydroxy-2-naphthoate polyprenyltransferase: K8L98_19955.
Step 9: Demethylmenaquinol <=> Menaquinol. Demethylmenaquinol + S-Adenosyl-L-methionine <=> Menaquinol + S-Adenosyl-L-homocysteine (R09736, EC 2.1.1.163). Catalysed by demethylmenaquinone methyltransferase / 2-methoxy-6-polyprenyl-1,4-benzoquinol methylase: K8L98_16495.

C5 isoprenoid biosynthesis, non-mevalonate pathway (module M00096, complete in this genome):
Step 1: D-Glyceraldehyde 3-phosphate + Pyruvate <=> 1-Deoxy-D-xylulose 5-phosphate. Pyruvate + D-Glyceraldehyde 3-phosphate <=> 1-Deoxy-D-xylulose 5-phosphate + CO2 (R05636, EC 2.2.1.7). Catalysed by 1-deoxy-D-xylulose-5-phosphate synthase: dxs (K8L98_17300).
Step 2: 1-Deoxy-D-xylulose 5-phosphate <=> 2-C-Methyl-D-erythritol 4-phosphate. 2-C-Methyl-D-erythritol 4-phosphate + NADP+ <=> 1-Deoxy-D-xylulose 5-phosphate + NADPH + H+ (R05688, EC 1.1.1.267). Catalysed by 1-deoxy-D-xylulose-5-phosphate reductoisomerase: dxr (K8L98_11165).
Step 3: 2-C-Methyl-D-erythritol 4-phosphate <=> 4-(Cytidine 5'-diphospho)-2-C-methyl-D-erythritol. 2-C-Methyl-D-erythritol 4-phosphate + CTP <=> 4-(Cytidine 5'-diphospho)-2-C-methyl-D-erythritol + Diphosphate (R05633, EC 2.7.7.60). Catalysed by 2-C-methyl-D-erythritol 4-phosphate cytidylyltransferase: ispD (K8L98_00620).
Step 4: 4-(Cytidine 5'-diphospho)-2-C-methyl-D-erythritol <=> 2-Phospho-4-(cytidine 5'-diphospho)-2-C-methyl-D-erythritol. 4-(Cytidine 5'-diphospho)-2-C-methyl-D-erythritol + ATP <=> 2-Phospho-4-(cytidine 5'-diphospho)-2-C-methyl-D-erythritol + ADP (R05634, EC 2.7.1.148). Catalysed by 4-diphosphocytidyl-2-C-methyl-D-erythritol kinase: ispE (K8L98_00315).
Step 5: 2-Phospho-4-(cytidine 5'-diphospho)-2-C-methyl-D-erythritol <=> 2-C-Methyl-D-erythritol 2,4-cyclodiphosphate. 2-Phospho-4-(cytidine 5'-diphospho)-2-C-methyl-D-erythritol <=> 2-C-Methyl-D-erythritol 2,4-cyclodiphosphate + CMP (R05637, EC 4.6.1.12). Catalysed by 2-C-methyl-D-erythritol 2,4-cyclodiphosphate synthase: ispF (K8L98_00625).
Step 6: 2-C-Methyl-D-erythritol 2,4-cyclodiphosphate <=> 1-Hydroxy-2-methyl-2-butenyl 4-diphosphate. 2-C-Methyl-D-erythritol 2,4-cyclodiphosphate + 2 Reduced ferredoxin <=> 1-Hydroxy-2-methyl-2-butenyl 4-diphosphate + H2O + 2 Oxidized ferredoxin (R08689, EC 1.17.7.1). Catalysed by (E)-4-hydroxy-3-methylbut-2-enyl-diphosphate synthase: ispG (K8L98_17740). Alternatively: 1-Hydroxy-2-methyl-2-butenyl 4-diphosphate + H2O + Oxidized flavodoxin <=> 2-C-Methyl-D-erythritol 2,4-cyclodiphosphate + Reduced flavodoxin (R10859, EC 1.17.7.3). Catalysed by (E)-4-hydroxy-3-methylbut-2-enyl-diphosphate synthase: ispG.
Step 7: 1-Hydroxy-2-methyl-2-butenyl 4-diphosphate <=> Isopentenyl diphosphate. 1-Hydroxy-2-methyl-2-butenyl 4-diphosphate + 2 Reduced ferredoxin + 2 H+ <=> Isopentenyl diphosphate + 2 Oxidized ferredoxin + H2O (R05884, EC 1.17.7.4). Catalysed by 4-hydroxy-3-methylbut-2-en-1-yl diphosphate reductase: K8L98_17795.
Step 8: Isopentenyl diphosphate <=> Dimethylallyl diphosphate (R01123, EC 5.3.3.2). Catalysed by isopentenyl-diphosphate Delta-isomerase: fni (K8L98_16565).

Heme biosynthesis, bacteria, glutamyl-tRNA => coproporphyrin III => heme (module M00926, complete in this genome):
Step 1: L-Glutamyl-tRNA(Glu) <=> (S)-4-Amino-5-oxopentanoate. L-Glutamyl-tRNA(Glu) + NADPH + H+ <=> (S)-4-Amino-5-oxopentanoate + tRNA(Glu) + NADP+ (R04109, EC 1.2.1.70). Catalysed by glutamyl-tRNA reductase: hemA (K8L98_18605).
Step 2: (S)-4-Amino-5-oxopentanoate <=> 5-Aminolevulinate. 5-Aminolevulinate <=> (S)-4-Amino-5-oxopentanoate (R02272, EC 5.4.3.8). Catalysed by glutamate-1-semialdehyde 2,1-aminomutase: K8L98_03500, hemL (K8L98_18580).
Step 3: 5-Aminolevulinate <=> Porphobilinogen. 2 5-Aminolevulinate <=> Porphobilinogen + 2 H2O (R00036, EC 4.2.1.24). Catalysed by porphobilinogen synthase: hemB (K8L98_18585).
Step 4: Porphobilinogen <=> Hydroxymethylbilane. 4 Porphobilinogen + H2O <=> Hydroxymethylbilane + 4 Ammonia (R00084, EC 2.5.1.61). Catalysed by hydroxymethylbilane synthase: hemC (K8L98_18595).
Step 5: Hydroxymethylbilane <=> Uroporphyrinogen III. Hydroxymethylbilane <=> Uroporphyrinogen III + H2O (R03165, EC 4.2.1.75). Catalysed by uroporphyrinogen-III synthase: K8L98_07285, K8L98_18590.
Step 6: Uroporphyrinogen III <=> Coproporphyrinogen III. Uroporphyrinogen III <=> Coproporphyrinogen III + 4 CO2 (R03197, EC 4.1.1.37). Catalysed by uroporphyrinogen decarboxylase: hemE (K8L98_05095).
Step 7: Coproporphyrinogen III <=> Coproporphyrin III. Coproporphyrinogen III + 3 Oxygen <=> Coproporphyrin III + 3 Hydrogen peroxide (R04178, EC 1.3.3.15). Catalysed by protoporphyrinogen/coproporphyrinogen III oxidase: hemY (K8L98_05105).
Step 8: Coproporphyrin III <=> Fe-coproporphyrin III. Fe-coproporphyrin III + 2 H+ <=> Coproporphyrin III + Fe2+ (R11329, EC 4.99.1.9). Catalysed by protoporphyrin/coproporphyrin ferrochelatase: hemH (K8L98_05100).
Step 9: Fe-coproporphyrin III <=> Heme. Fe-coproporphyrin III + 2 Hydrogen peroxide <=> Heme + 2 CO2 + 4 H2O (R11522, EC 1.3.98.5). Catalysed by hydrogen peroxide-dependent heme synthase: K8L98_24060.

Thiamine biosynthesis, prokaryotes, AIR (+ DXP/glycine) => TMP/TPP (module M00895, complete in this genome):
Step 1: Sulfur-carrier protein <=> Adenylyl-[sulfur-carrier protein]. Sulfur-carrier protein + ATP <=> Adenylyl-[sulfur-carrier protein] + Diphosphate (R07459, EC 2.7.7.73). Catalysed by sulfur carrier protein ThiS adenylyltransferase: K8L98_06040.
Step 2: Adenylyl-[sulfur-carrier protein] <=> Thiocarboxy-[sulfur-carrier protein]. [Enzyme]-S-sulfanylcysteine + Adenylyl-[sulfur-carrier protein] + Reduced acceptor <=> AMP + Thiocarboxy-[sulfur-carrier protein] + [Enzyme]-cysteine + Acceptor (R07461, EC 2.8.1.4). Catalysed by tRNA uracil 4-sulfurtransferase: thiI (K8L98_19235).
Step 3: New starting compound: Glycine <=> Iminoglycine. Glycine + Oxygen <=> Iminoglycine + Hydrogen peroxide (R07463, EC 1.4.3.19). Catalysed by glycine oxidase: thiO (K8L98_06025).
Step 4: 1-Deoxy-D-xylulose 5-phosphate + Iminoglycine + Thiocarboxy-[sulfur-carrier protein] <=> 2-[(2R,5Z)-2-Carboxy-4-methylthiazol-5(2H)-ylidene]ethyl phosphate. 1-Deoxy-D-xylulose 5-phosphate + Iminoglycine + Thiocarboxy-[sulfur-carrier protein] <=> 2-[(2R,5Z)-2-Carboxy-4-methylthiazol-5(2H)-ylidene]ethyl phosphate + Sulfur-carrier protein + 2 H2O (R10247, EC 2.8.1.10). Catalysed by thiazole synthase: K8L98_06035.
Step 5: 2-[(2R,5Z)-2-Carboxy-4-methylthiazol-5(2H)-ylidene]ethyl phosphate <=> 2-(2-Carboxy-4-methylthiazol-5-yl)ethyl phosphate (R09977, EC 5.3.99.10). Catalysed by thiazole tautomerase (transcriptional regulator TenI): tenI (K8L98_06020).
Step 6: New starting compound: Aminoimidazole ribotide <=> 4-Amino-2-methyl-5-(phosphooxymethyl)pyrimidine. Aminoimidazole ribotide + S-Adenosyl-L-methionine <=> 4-Amino-2-methyl-5-(phosphooxymethyl)pyrimidine + 5'-Deoxyadenosine + L-Methionine + Formate + CO (R03472, EC 4.1.99.17). Catalysed by phosphomethylpyrimidine synthase: thiC (K8L98_22200).
Step 7: 4-Amino-2-methyl-5-(phosphooxymethyl)pyrimidine <=> 4-Amino-5-hydroxymethyl-2-methylpyrimidine diphosphate. ATP + 4-Amino-2-methyl-5-(phosphooxymethyl)pyrimidine <=> ADP + 4-Amino-5-hydroxymethyl-2-methylpyrimidine diphosphate (R04509, EC 2.7.4.7). Catalysed by hydroxymethylpyrimidine/phosphomethylpyrimidine kinase: thiD (K8L98_13600).
Step 8: 4-Amino-5-hydroxymethyl-2-methylpyrimidine diphosphate + 2-(2-Carboxy-4-methylthiazol-5-yl)ethyl phosphate <=> Thiamin monophosphate. 4-Amino-5-hydroxymethyl-2-methylpyrimidine diphosphate + 2-(2-Carboxy-4-methylthiazol-5-yl)ethyl phosphate <=> Thiamin monophosphate + Diphosphate + CO2 (R10712, EC 2.5.1.3). Catalysed by thiamine-phosphate pyrophosphorylase: thiE (K8L98_13595).
Step 9: Thiamin monophosphate <=> Thiamin diphosphate. ATP + Thiamin monophosphate <=> ADP + Thiamin diphosphate (R00617, EC 2.7.4.16). Catalysed by thiamine-monophosphate kinase: K8L98_01510.

Deoxyribonucleotide biosynthesis, ADP/GDP/CDP/UDP => dATP/dGTP/dCTP/dUTP (module M00053, complete in this genome):
Step 1: ADP <=> dADP. dADP + Thioredoxin disulfide + H2O <=> Thioredoxin + ADP (R02017, EC 1.17.4.1). Catalysed by ribonucleoside-diphosphate reductase alpha chain: K8L98_04580, K8L98_17435; ribonucleoside-diphosphate reductase beta chain: K8L98_04575.
Step 2: dADP <=> dATP. ATP + dADP <=> ADP + dATP (R01137, EC 2.7.4.6). Catalysed by nucleoside-diphosphate kinase: ndk (K8L98_16485).
Step 3: New starting compound: GDP <=> dGDP. dGDP + Thioredoxin disulfide + H2O <=> GDP + Thioredoxin (R02019, EC 1.17.4.1). Catalysed by ribonucleoside-diphosphate reductase alpha chain: K8L98_04580, K8L98_17435; ribonucleoside-diphosphate reductase beta chain: K8L98_04575.
Step 4: dGDP <=> dGTP. ATP + dGDP <=> ADP + dGTP (R01857, EC 2.7.4.6). Catalysed by nucleoside-diphosphate kinase: ndk.
Step 5: New starting compound: CDP <=> dCDP. dCDP + Thioredoxin disulfide + H2O <=> Thioredoxin + CDP (R02024, EC 1.17.4.1). Catalysed by ribonucleoside-diphosphate reductase alpha chain: K8L98_04580, K8L98_17435; ribonucleoside-diphosphate reductase beta chain: K8L98_04575.
Step 6: dCDP <=> dCTP. ATP + dCDP <=> ADP + dCTP (R02326, EC 2.7.4.6). Catalysed by nucleoside-diphosphate kinase: ndk.
Step 7: New starting compound: UDP <=> dUDP. dUDP + Thioredoxin disulfide + H2O <=> Thioredoxin + UDP (R02018, EC 1.17.4.1). Catalysed by ribonucleoside-diphosphate reductase alpha chain: K8L98_04580, K8L98_17435; ribonucleoside-diphosphate reductase beta chain: K8L98_04575.
Step 8: dUDP <=> dUTP. ATP + dUDP <=> ADP + dUTP (R02331, EC 2.7.4.6). Catalysed by nucleoside-diphosphate kinase: ndk.

Siroheme biosynthesis, glutamyl-tRNA => siroheme (module M00846, complete in this genome):
Step 1: L-Glutamyl-tRNA(Glu) <=> (S)-4-Amino-5-oxopentanoate. Reaction R04109 (hemA), as in step 1 of module M00926.
Step 2: (S)-4-Amino-5-oxopentanoate <=> 5-Aminolevulinate. Reaction R02272 (K8L98_03500, hemL), as in step 2 of module M00926.
Step 3: 5-Aminolevulinate <=> Porphobilinogen. Reaction R00036 (hemB), as in step 3 of module M00926.
Step 4: Porphobilinogen <=> Hydroxymethylbilane. Reaction R00084 (hemC), as in step 4 of module M00926.
Step 5: Hydroxymethylbilane <=> Uroporphyrinogen III. Reaction R03165 (K8L98_07285, K8L98_18590), as in step 5 of module M00926.
